glutaminyl-tRNAgln biosynthesis via transamidation in an organism or community that the file does not name
Subsystem of BY (cumbof/muODE), a genome-scale metabolic model of an organism or community that the file does not name. It holds 5 reactions and 2 genes.

reaction | equation | compartment | EC | gene rule | PMID
L-Glutamine amidohydrolase | H2O + L-Glutamine -> L-Glutamate + NH3 | cytosol | 3.5.1.38, 3.5.1.1 | CM170637_1_3322 | -
L-Glutamate:tRNA(Glu) ligase (AMP-forming) | ATP + L-Glutamate + tRNA-Glu -> PPi + H+ + AMP + L-Glutamyl-tRNA-Glu | cytosol | 6.1.1.17 | CM170637_1_1665 | -
L-Asparagine amidohydrolase | H2O + L-Asparagine -> NH3 + L-Aspartate | cytosol | 3.5.1.38, 3.5.1.1 | CM170637_1_3322 | -
L-Aspartate ammonia-lyase | L-Aspartate -> NH3 + Fumarate | cytosol | 3.5.1.38, 3.5.1.1 | CM170637_1_3322 | -
D-Glutamine amidohydrolase | H2O + D-Glutamine -> NH3 + D-Glutamate | cytosol | 3.5.1.38, 3.5.1.1 | CM170637_1_3322 | -

Genes: CM170637_1_3322, CM170637_1_1665